Path2Models BMID000000142122: Tryptophan metabolism
Organism: Desulfurococcus fermentans DSM 16532
1 reaction and 1 gene.
The model assigns no subsystems; reactions are grouped by the KEGG pathway of their KEGG reaction, so a group may be only a fragment of its pathway. Arrows are two-way because the pipeline did not curate directions.

1. Acetyl-CoA:acetyl-CoA C-acetyltransferase (MNXR341_i), EC 2.3.1.16, 2.3.1.9
   CoA + acetoacetyl-CoA(4-) <=> 2 acetyl-CoA(4-)  (intracellular)
   Genes: DESFE_RS04200 [Desfe_0849]
   KEGG R00238